Threonine and Lysine Metabolism in an organism or community that the file does not name
Subsystem of SRR9274829.asm1 (Gibbons-Lab/2021_microbiome_course_data), a genome-scale metabolic model of an organism or community that the file does not name. It holds 16 reactions and 19 genes.
The model file names no subsystems; reactions are grouped by the subsystem or pathway that their identifiers have in BiGG, VMH, KEGG or MetaCyc, so a group may be only a fragment of its pathway.

1. Aspartate kinase, EC 2.7.2.4
   L-Aspartate + ATP ⇌ 4-Phospho-L-aspartate + ADP  (cytosol)
   Genes: k141_16_2 or k141_32_43

2. Aspartate-semialdehyde dehydrogenase, EC 1.2.1.11
   L-Aspartate 4-semialdehyde + NADP+ + Phosphate ⇌ 4-Phospho-L-aspartate + H+ + NADPH  (cytosol)
   Genes: k141_32_45

3. L-allo-threonine dehydrogenase, EC 1.1.1.381
   L-Allo-threonine + NADP+ ⇌ L-2-Amino-3-oxobutanoate + H+ + NADPH  (cytosol)

4. Homoserine dehydrogenase (NADPH), EC 1.1.1.3
   L-Homoserine + NADP+ ⇌ L-Aspartate 4-semialdehyde + H+ + NADPH  (cytosol)
   Genes: k141_30_19 or k141_32_43

5. Dihydrodipicolinate synthase
   L-Aspartate 4-semialdehyde + Pyruvate → 2,3-Dihydrodipicolinate + 2 H2O + H+  (cytosol)
   Genes: k141_0_111

6. Dihydrodipicolinate reductase (NADPH), EC 1.3.1.26
   2,3-Dihydrodipicolinate + H+ + NADPH → NADP+ + 2,3,4,5-Tetrahydrodipicolinate  (cytosol)
   Genes: k141_0_112

7. Tetrahydrodipicolinate succinylase, EC 2.3.1.117
   H2O + Succinyl-CoA + 2,3,4,5-Tetrahydrodipicolinate → CoA + N-Succinyl-2-L-amino-6-oxoheptanedioate  (cytosol)
   Genes: k141_17_11

8. Succinyldiaminopimelate transaminase, EC 2.6.1.17
   2-Oxoglutarate + N-Succinyl-LL-2,6-diaminoheptanedioate ⇌ L-Glutamate + N-Succinyl-2-L-amino-6-oxoheptanedioate  (cytosol)
   Genes: k141_27_21 or k141_40_187 or k141_44_44 or k141_8_21

9. Homoserine kinase, EC 2.7.1.39
   ATP + L-Homoserine → ADP + H+ + O-Phospho-L-homoserine  (cytosol)
   Genes: k141_30_18

10. Threonine synthase, EC 4.2.3.1
   H2O + O-Phospho-L-homoserine → Phosphate + L-Threonine  (cytosol)
   Genes: k141_27_48

11. Threonine aldolase, EC 4.1.2.48, 4.1.2.5
   L-Threonine → Acetaldehyde + Glycine  (cytosol)
   Genes: k141_0_17 or k141_27_49

12. Succinyl-diaminopimelate desuccinylase, EC 3.5.1.18
   H2O + N-Succinyl-LL-2,6-diaminoheptanedioate → LL-2,6-Diaminoheptanedioate + Succinate  (cytosol)
   Genes: k141_30_11

13. Diaminopimelate epimerase, EC 5.1.1.7
   LL-2,6-Diaminoheptanedioate ⇌ Meso-2,6-Diaminoheptanedioate  (cytosol)
   Genes: k141_47_41

14. Diaminopimelate decarboxylase, EC 4.1.1.20
   Meso-2,6-Diaminoheptanedioate + H+ → CO2 + L-Lysine  (cytosol)
   Genes: k141_30_20

15. Lysine decarboxylase, EC 4.1.1.18
   H+ + L-Lysine → 1,5-Diaminopentane + CO2  (cytosol)
   Genes: k141_27_147

16. L-allo-Threonine Aldolase
   L-Allo-threonine → Acetaldehyde + Glycine  (cytosol)
   Genes: k141_27_49

Genes: k141_32_45, k141_16_2, k141_32_43, k141_30_20, k141_47_41, k141_0_112, k141_0_111, k141_30_19, k141_30_18, k141_27_147, k141_30_11, k141_27_21, k141_40_187, k141_44_44, k141_8_21, k141_17_11, k141_0_17, k141_27_49, k141_27_48